A KEGG organism pathway
Organism: Corynebacterium ulcerans 0102 (Prokaryotes > Bacteria > Actinomycetota > Corynebacterium)
The steps and any description are KEGG's general ones. This genome's genes are matched to them by orthology.

Reaction sequence 1 (genes listed for only part of it)
(1) Pyruvate => (R)-2-Methylmalate. Reaction R07399. No gene is listed for this step.
(2) (R)-2-Methylmalate <=> 2-Methylmaleate. (R)-2-Methylmalate <=> 2-Methylmaleate + H2O (R03896, EC 4.2.1.35). Catalysed by 3-isopropylmalate/(R)-2-methylmalate dehydratase large subunit: leuC (CULC0102_1085); 3-isopropylmalate/(R)-2-methylmalate dehydratase small subunit: leuD (CULC0102_1086).
(3) 2-Methylmaleate <=> D-erythro-3-Methylmalate. 2-Methylmaleate + H2O <=> D-erythro-3-Methylmalate (R03898, EC 4.2.1.35). Catalysed by 3-isopropylmalate/(R)-2-methylmalate dehydratase large subunit: leuC; 3-isopropylmalate/(R)-2-methylmalate dehydratase small subunit: leuD.
(4) D-erythro-3-Methylmalate <=> 2-Oxobutanoate. 2-Oxobutanoate + CO2 + NADH + H+ <=> D-erythro-3-Methylmalate + NAD+ (R00994, EC 1.1.1.85). Catalysed by 3-isopropylmalate dehydrogenase: leuB (CULC0102_1060).

Further reactions
Pyruvate => (S)-2-Acetolactate. (S)-2-Acetolactate + CO2 <=> 2 Pyruvate (R00226, EC 2.2.1.6). Catalysed by acetolactate synthase I/II/III large subunit: ilvB (CULC0102_1051); acetolactate synthase I/III small subunit: ilvN (CULC0102_1052).
(S)-2-Acetolactate => (R)-Acetoin. (S)-2-Acetolactate <=> (R)-Acetoin + CO2 (R02948, EC 4.1.1.5). Catalysed by acetolactate decarboxylase: CULC0102_0944.

The pathway described above: C5-Branched dibasic acid metabolism - Corynebacterium ulcerans 0102
KEGG pathway cue00660
Class: Metabolism > Carbohydrate metabolism
